One subsystem of GFM_TBhypometabat3765_SEED_model (celawson87/reverseEcology), a genome-scale metabolic model of an organism or community that the file does not name: 10 reactions and 14 genes.
The model file names no subsystems; reactions are grouped by the subsystem or pathway that their identifiers have in BiGG, VMH, KEGG or MetaCyc, so a group may be only a fragment of its pathway.

1. L-Aspartic acid:oxygen oxidoreductase (deaminating), EC 1.4.3.16
   L-Aspartate + H2O + O2 → Oxaloacetate + NH3 + H2O2  (cytosol_0)
   Genes: kb|g.250091.CDS.660

2. L-Citrulline:L-aspartate ligase (AMP-forming), EC 6.3.4.5
   ATP + L-Aspartate + Citrulline ⇌ AMP + L-Argininosuccinate + PPi  (cytosol_0)
   Genes: kb|g.250091.CDS.239

3. N-(L-Argininosuccinate) arginie-lyase, EC 4.3.2.1
   L-Argininosuccinate ⇌ Fumarate + L-Arginine  (cytosol_0)
   Genes: kb|g.250091.CDS.240

4. L-Alanine:NAD+ oxidoreductase (deaminating), EC 1.4.1.1
   H2O + NAD + L-Alanine ⇌ H+ + Pyruvate + NH3 + NADH  (cytosol_0)
   Genes: kb|g.250091.CDS.395

5. L-Glutamate:ammonia ligase (ADP-forming), EC 6.3.1.2
   ATP + NH3 + L-Glutamate → H+ + Phosphate + L-Glutamine + ADP  (cytosol_0)
   Genes: kb|g.250091.CDS.996 or kb|g.250091.CDS.997

6. L-Glutamine:D-fructose-6-phosphate aminotransferase (hexose, EC 2.6.1.16
   D-fructose-6-phosphate + L-Glutamine ⇌ L-Glutamate + D-Glucosamine phosphate  (cytosol_0)
   Genes: kb|g.250091.CDS.185

7. L-Glutamate:NADP+ oxidoreductase (transaminating), EC 1.4.1.13
   NADP + 2 L-Glutamate ⇌ H+ + 2-Oxoglutarate + L-Glutamine + NADPH  (cytosol_0)
   Genes: kb|g.250091.CDS.307 and (kb|g.250091.CDS.308 or kb|g.250091.CDS.246 or kb|g.250091.CDS.309)

8. 4-Aminobutanoate:2-oxoglutarate aminotransferase, EC 2.6.1.19
   GABA + 2-Oxoglutarate ⇌ 4-Oxobutanoate + L-Glutamate  (cytosol_0)
   Genes: kb|g.250091.CDS.813

9. Succinate-semialdehyde:NAD+ oxidoreductase, EC 1.2.1.24
   H2O + 4-Oxobutanoate + NAD → 2 H+ + Succinate + NADH  (cytosol_0)
   Genes: kb|g.250091.CDS.1092

10. L-aspartate:L-glutamine amido-ligase (AMP-forming), EC 6.3.5.4
   ATP + H2O + L-Aspartate + L-Glutamine → AMP + L-Asparagine + PPi + L-Glutamate  (cytosol_0)
   Genes: kb|g.250091.CDS.45

Subsystem: Alanine, aspartate and glutamate metabolism